Pyruvate metabolism in an organism or community that the file does not name
Subsystem of SRR9274951.asm1 (Gibbons-Lab/2021_microbiome_course_data), a genome-scale metabolic model of an organism or community that the file does not name. It holds 10 reactions and 13 genes.
The model file names no subsystems; reactions are grouped by the subsystem or pathway that their identifiers have in BiGG, VMH, KEGG or MetaCyc, so a group may be only a fragment of its pathway.

reaction | equation | compartment | EC | gene rule | PMID
Acetate kinase | Acetate + ATP <-> Acetyl phosphate + ADP | cytosol | 2.7.2.1, 2.7.2.15 | k141_24_143 or k141_26_36 | -
Phosphotransacetylase | Acetyl-CoA + Phosphate <-> Acetyl phosphate + CoA | cytosol | 2.3.1.8 | k141_26_35 | -
Aldose reductase (acetol) | Acetol cytosol + H+ + NADPH -> (S)-Propane-1,2-diol + NADP+ | cytosol | - | k141_17_236 or k141_30_154 or k141_9_69 | -
Lactate racemase | L-Lactate <-> D-Lactate | cytosol | 5.1.2.1 | k141_17_186 | -
D-lactate dehydrogenase | D-Lactate + NAD+ <-> H+ + NADH + Pyruvate | cytosol | 1.1.1.28 | k141_9_80 | -
Pyruvate formate lyase | CoA + Pyruvate -> Acetyl-CoA + Formate | cytosol | 2.3.1.54 | k141_10_22 or k141_5_12 or k141_5_13 or (k141_5_12 and k141_5_13) | -
Acetaldehyde dehydrogenase (acetylating) | Acetaldehyde + CoA + NAD+ <-> Acetyl-CoA + H+ + NADH | cytosol | 1.2.1.10 | k141_9_69 | -
Sodium transport out via ABC system | ATP [cytosol] + H2O [cytosol] + Sodium [cytosol] -> ADP [cytosol] + H+ [cytosol] + Sodium [extracellular space] + Phosphate [cytosol] | several | 3.6.3.15, 3.6.3.7 | k141_17_111 | -
Alcohol dehydrogenase  reverse rxn  acetaldehyde   ethanol | Acetaldehyde + H+ + NADH <-> Ethanol + NAD+ | cytosol | 1.1.1.1, 1.1.1.71 | k141_24_270 | -
Alcohol dehydrogenase (ethanol) | Ethanol + NAD+ <-> Acetaldehyde + H+ + NADH | cytosol | 1.1.1.1, 1.1.1.71 | k141_24_270 or k141_9_69 | -